One subsystem of AGORA2 Bifidobacterium adolescentis DSM 20087, a genome-scale metabolic model of Bifidobacterium adolescentis DSM 20087, version 2.01: 5 reactions and 8 genes.

1. Acetoacetyl Coenzyme A:Acetate Coa-Transferase, EC 6.2.1.16
   Acetoacetate + ATP + CoA => Acetoacetyl-CoA + AMP + Diphosphate  (cytosol)
   Genes: unknown gene and (T509_RS05820 or T509_RS05795 or T509_RS07095 or T509_RS06035)

2. 2-Methylisocitrate Dehydratase, EC 4.2.1.99
   (Z)-but-2-ene-1,2,3-tricarboxylate + H2O <=> (2S,3R)-3-hydroxybutane-1,2,3-tricarboxylate  (cytosol)
   Genes: T509_RS04180

3. 2-Oxobutanoate formate lyase, EC 2.3.1.54
   2-Oxobutanoate + CoA => Formate + Propanoyl-CoA  (cytosol)
   Genes: T509_RS04495

4. Phosphate acetyltransferase, EC 2.3.1.8
   phosphate + Propanoyl-CoA => CoA + Propanoyl phosphate  (cytosol)
   Genes: T509_RS06225

5. Propionate kinase, EC 2.7.2.1
   ADP + Propanoyl phosphate <=> ATP + Propionate  (cytosol)
   Genes: T509_RS06220

Subsystem: Propanoate metabolism